Borkfalkia_sp904373255_corn_gapFilled_adapted (ParkinsonLab/Chicken_microbiome): PWY-8279
Organism: an organism or community that the file does not name
32 reactions and 4 genes.

1. (3R)-3-Hydroxybutanoyl-[acyl-carrier-protein] hydro-lyase, EC 2.3.1.85, 2.3.1.86
   D-3-Hydroxyhexanoyl-[acp] ⇌ H2O + (2E)-Hexenoyl-[acp]  (cytosol)
   Genes: k141_134_13496_15025 or k141_161_1809_229

2. Hexanoyl-[acyl-carrier protein]:oxoacyl- and enoyl-reducing and thioester-hydrolysing), EC 2.3.1.86, 2.3.1.85
   H+ + NADPH + (2E)-Hexenoyl-[acp] → NADP + Hexanoyl-ACP  (cytosol)
   Genes: k141_134_13496_15025 or k141_161_1809_229

3. hexanoyl-[acyl-carrier protein]:malonyl-[acyl-carrier-protein] C-acyltransferase (decarboxylating), EC 2.3.1.179, 2.3.1.41
   H+ + Hexanoyl-ACP + Malonyl-acyl-carrierprotein- → CO2 + 3-oxooctanoyl-acp + ACP  (cytosol)
   Genes: k141_134_13496_15025 or k141_161_1809_229 or k141_10_236_1465

4. (3R)-3-Hydroxypalmitoyl-[acyl-carrier-protein] hydro-lyase, EC 2.3.1.85, 2.3.1.86
   R-3-hydroxypalmitoyl-acyl-carrierprotein- ⇌ H2O + (2E)-Hexadecenoyl-[acp]  (cytosol)
   Genes: k141_134_13496_15025 or k141_161_1809_229

5. (3R)-3-Hydroxybutanoyl-[acyl-carrier-protein] hydro-lyase, EC 2.3.1.85, 2.3.1.86
   (R)-3-Hydroxydecanoyl-[acyl-carrier protein] ⇌ H2O + (2E)-Decenoyl-[acp]  (cytosol)
   Genes: k141_134_13496_15025 or k141_161_1809_229

6. (3R)-3-Hydroxybutanoyl-[acyl-carrier-protein] hydro-lyase, EC 2.3.1.85, 2.3.1.86
   (R)-3-Hydroxyoctanoyl-[acyl-carrier protein] → H2O + (2E)-Octenoyl-[acp]  (cytosol)
   Genes: k141_134_13496_15025 or k141_161_1809_229

7. Octanoyl-[acyl-carrier protein]:malonyl-CoA C-acyltransferase(decarboxylating, oxoacyl- and enoyl-reducing and thioester-hydrolysing), EC 2.3.1.86, 2.3.1.85
   H+ + NADPH + (2E)-Octenoyl-[acp] → NADP + Octanoyl-ACP  (cytosol)
   Genes: k141_134_13496_15025 or k141_161_1809_229

8. Octanoyl-[acyl-carrier protein]:malonyl-[acyl-carrier-protein] C-acyltransferase (decarboxylating), EC 2.3.1.179, 2.3.1.41
   H+ + Octanoyl-ACP + Malonyl-acyl-carrierprotein- → CO2 + 3-oxodecanoyl-acp + ACP  (cytosol)
   Genes: k141_134_13496_15025 or k141_161_1809_229 or k141_10_236_1465

9. fatty-acyl-ACP hydrolase, EC 3.1.2.14
   H2O + Octanoyl-ACP → H+ + ACP + octanoate  (cytosol)

10. (3R)-3-Hydroxypalmitoyl-[acyl-carrier-protein] hydro-lyase, EC 2.3.1.85, 2.3.1.86
   HMA ⇌ H2O + (2E)-Tetradecenoyl-[acp]  (cytosol)
   Genes: k141_134_13496_15025 or k141_161_1809_229

11. Tetradecanoyl-[acyl-carrier protein]:malonyl-[acyl-carrier-protein] C-acyltransferase (decarboxylating), EC 2.3.1.179, 2.3.1.41
   H+ + Myristoyl-ACP + Malonyl-acyl-carrierprotein- → CO2 + 3-oxohexadecanoyl-acp + ACP  (cytosol)
   Genes: k141_134_13496_15025 or k141_161_1809_229 or k141_10_236_1465

12. butyryl-[acyl-carrier protein]:malonyl-[acyl-carrier-protein] C-acyltransferase (decarboxylating), EC 2.3.1.179, 2.3.1.41
   H+ + Butyryl-ACP + Malonyl-acyl-carrierprotein- → CO2 + 3-Oxohexanoyl-[acp] + ACP  (cytosol)
   Genes: k141_134_13496_15025 or k141_161_1809_229 or k141_10_236_1465

13. Decanoyl-[acyl-carrier protein]:malonyl-[acyl-carrier-protein] C-acyltransferase (decarboxylating), EC 2.3.1.179, 2.3.1.41
   H+ + Decanoyl-ACP + Malonyl-acyl-carrierprotein- → CO2 + 3-oxododecanoyl-acp + ACP  (cytosol)
   Genes: k141_134_13496_15025 or k141_161_1809_229 or k141_10_236_1465

14. Dodecanoyl-[acyl-carrier protein]: malonyl-CoA C-acyltransferase(decarboxylating, oxoacyl- and enoyl-reducing and thioester-hydrolysing), EC 2.3.1.86, 2.3.1.85
   H+ + NADPH + (2E)-Dodecenoyl-[acp] → NADP + Dodecanoyl-ACP  (cytosol)
   Genes: k141_134_13496_15025 or k141_161_1809_229

15. dodecanoyl-[acyl-carrier-protein]:malonyl-[acyl-carrier-protein] C-acyltransferase (decarboxylating), EC 2.3.1.179, 2.3.1.41
   H+ + Dodecanoyl-ACP + Malonyl-acyl-carrierprotein- → CO2 + 3-oxotetradecanoyl-acp + ACP  (cytosol)
   Genes: k141_134_13496_15025 or k141_161_1809_229 or k141_10_236_1465

16. Dodecanoyl-[acyl-carrier-protein] hydrolase, EC 3.1.2.21
   H2O + Dodecanoyl-ACP → H+ + ACP + ddca  (cytosol)
   Genes: k141_255_13628_11385

17. 3-oxoacyl-[acyl-carrier-protein] synthase (n-C12:1), EC 2.3.1.179, 2.3.1.41
   H+ + Malonyl-acyl-carrierprotein- + cis-dec-3-enoyl-[acyl-carrier protein] → CO2 + ACP + 3-oxo-cis-dodec-5-enoyl-[acyl-carrier protein]  (cytosol)
   Genes: k141_10_236_1465

18. 3-oxoacyl-[acyl-carrier-protein] synthase (n-C14:1), EC 2.3.1.179, 2.3.1.41
   H+ + Malonyl-acyl-carrierprotein- + cis-dodec-5-enoyl-[acyl-carrier protein] → CO2 + ACP + 3-oxo-cis-myristol-7-eoyl-[acyl-carrier protein]  (cytosol)
   Genes: k141_10_236_1465

19. 3-oxoacyl-[acyl-carrier-protein] synthase (n-C16:1), EC 2.3.1.179, 2.3.1.41
   H+ + Malonyl-acyl-carrierprotein- + Tetradecenoyl-ACP → CO2 + ACP + 3-oxo-cis-palm-9-eoyl-[acyl-carrier protein]  (cytosol)
   Genes: k141_10_236_1465

20. 3-oxoacyl-[acyl-carrier-protein] synthase (n-C18:0), EC 2.3.1.179, 2.3.1.41
   H+ + Malonyl-acyl-carrierprotein- + Palmitoyl-ACP → CO2 + ACP + 3-Oxooctadecanoyl-[acyl-carrier protein]  (cytosol)
   Genes: k141_10_236_1465

21. 3-oxoacyl-[acyl-carrier-protein] synthase (n-C18:1), EC 2.3.1.179, 2.3.1.41
   H+ + Malonyl-acyl-carrierprotein- + Hexadecenoyl-ACP → CO2 + ACP + 3-oxo-cis-vacc-11-enoyl-[acyl-carrier protein]  (cytosol)
   Genes: k141_10_236_1465

22. fatty-acyl-ACP hydrolase, EC 3.1.2.14
   H2O + Decanoyl-ACP → H+ + ACP + Decanoate  (cytosol)

23. fatty-acyl-ACP hydrolase, EC 3.1.2.14
   H2O + Myristoyl-ACP → H+ + ACP + Myristic acid  (cytosol)

24. fatty-acyl-ACP hydrolase, EC 3.1.2.14
   H2O + Octadecanoyl-ACP → H+ + ACP + ocdca  (cytosol)

25. b-ketoacyl synthetase (Iso-C14:0), EC 2.3.1.179, 2.3.1.41
   12 H+ + 8 NADPH + 4 Malonyl-acyl-carrierprotein- + Iso-C6:0 ACP → 4 CO2 + 4 H2O + 8 NADP + 4 ACP + Iso-C14:0 ACP  (cytosol)
   Genes: k141_10_236_1465

26. b-ketoacyl synthetase (Iso-C15:0), EC 2.3.1.179, 2.3.1.41
   12 H+ + 8 NADPH + 4 Malonyl-acyl-carrierprotein- + Iso-C7:0 ACP → 4 CO2 + 4 H2O + 8 NADP + 4 ACP + iso-C15:0 ACP  (cytosol)
   Genes: k141_10_236_1465

27. b-ketoacyl synthetase (C15:0), EC 2.3.1.179, 2.3.1.41
   15 H+ + 10 NADPH + 5 Malonyl-acyl-carrierprotein- + Fatty Acid (n-C5:0 ACP) → 5 CO2 + 5 H2O + 10 NADP + 5 ACP + pentadecanoyl-ACP (n-C15:0ACP)  (cytosol)
   Genes: k141_10_236_1465

28. b-ketoacyl synthetase (Iso-C16:0), EC 2.3.1.179, 2.3.1.41
   15 H+ + 10 NADPH + 5 Malonyl-acyl-carrierprotein- + Iso-C6:0 ACP → 5 CO2 + 5 H2O + 10 NADP + 5 ACP + Iso-C16:0 ACP  (cytosol)
   Genes: k141_10_236_1465

29. b-ketoacyl synthetase (C17:0), EC 2.3.1.179, 2.3.1.41
   18 H+ + 12 NADPH + 6 Malonyl-acyl-carrierprotein- + Fatty Acid (n-C5:0 ACP) → 6 CO2 + 6 H2O + 12 NADP + 6 ACP + heptadecanoyl-ACP (n-C17:0ACP)  (cytosol)
   Genes: k141_10_236_1465

30. MALONYL-ACPDECARBOX-RXN, EC 2.3.1.179, 2.3.1.41
   H+ + Malonyl-acyl-carrierprotein- → CO2 + Acetyl-ACP  (cytosol)
   Genes: k141_10_236_1465

31. Acyl-[acyl-carrier-protein]:malonyl-[acyl-carrier-protein] C-acyltransferase (decarboxylating), EC 2.3.1.179, 2.3.1.41
   H+ + Malonyl-acyl-carrierprotein- + Acetyl-ACP → CO2 + Acetoacetyl-ACP + ACP  (cytosol)
   Genes: k141_134_13496_15025 or k141_161_1809_229 or k141_10_236_1465

32. RXN-9548, EC 3.1.2.14
   H2O + Stearoyl-[acyl-carrier protein] → H+ + ACP + ocdca  (cytosol)

Genes: k141_134_13496_15025, k141_161_1809_229, k141_10_236_1465, k141_255_13628_11385